One subsystem of GCA_010669225.1 (dienerlab/2026_strain_course), a genome-scale metabolic model of an organism or community that the file does not name: 5 reactions.

reaction | equation | compartment | EC | gene rule | PMID
Glycerone phosphate phosphohydrolase (alkaline optimum) | H2O + Glycerone-phosphate -> Phosphate + Glycerone | cytosol | 3.1.3.1 | - | -
thiamin monophosphate phosphohydrolase | H2O + Thiamine phosphate -> Phosphate + Thiamin | cytosol | 3.1.3.1 | - | -
4-Nitrophenyl phosphate phosphohydrolase | H2O + 4-Nitrophenyl phosphate -> Phosphate + PNP | cytosol | 3.1.3.1 | - | -
2-Amino-4-hydroxy-6-(erythro-1,2,3-trihydroxypropyl) dihydropteridine triphosphate phosphohydrolase (alkaline optimum) | 3 H2O + 7,8-Dihydroneopterin 3'-triphosphate -> 3 Phosphate + 2 H+ + Dihydroneopterin | cytosol | 3.1.3.1 | - | -
alkaline phosphatase | H2O + ethylphosphate -> Phosphate + Ethanol | cytosol | 3.1.3.1 | - | -

Subsystem: NAD phosphorylation and dephosphorylation